One subsystem of 762948.4 (emmamglass/PATHGENN), a genome-scale metabolic model of Rothia dentocariosa ATCC 17931: 26 reactions and 15 genes.
The model file names no subsystems; reactions are grouped by the subsystem or pathway that their identifiers have in BiGG, VMH, KEGG or MetaCyc, so a group may be only a fragment of its pathway.
Identifiers like rdn:HMPREF0733_11612 are KEGG genes, often of other species, which seem to stand in for this genome's matching genes.

reaction | equation | compartment | EC | gene rule | PMID
Acyl-Coenzyme A Ligase | Palmitate + ATP + CoA -> Palmitoyl-CoA + PPi + AMP + H+ | cytosol | 6.2.1.3 | rdn:HMPREF0733_11612 or rdn:HMPREF0733_10618 or shyd:CJD35_06360 or rdn:HMPREF0733_11653 | -
(3R)-3-Hydroxypalmitoyl-[acyl-carrier-protein]:NADP+ oxidoreductase | R-3-hydroxypalmitoyl-acyl-carrierprotein- + NADP + 2 H+ <-> NADPH + 3-oxohexadecanoyl-acp | cytosol | 1.1.1.100, 2.3.1.85, 2.3.1.86 | pmw:B2K_06630 or rdn:HMPREF0733_11907 or ppol:X809_40415 or rdn:HMPREF0733_11908 or rdn:HMPREF0733_10610 | -
3-oxoacyl-[acyl-carrier-protein] synthase | Myristoyl-ACP + Malonyl-acyl-carrierprotein- <-> 3-oxohexadecanoyl-acp + CO2 + ACP | cytosol | 2.3.1.179, 2.3.1.180, 2.3.1.41 | fjo:Fjoh_4313 or rdn:HMPREF0733_10608 or rdn:HMPREF0733_11811 | -
3-oxo-hexanoyl-[acyl-carrier protein] synthase | Butyryl-ACP + Malonyl-acyl-carrierprotein- <-> 3-Oxohexanoyl-[acp] + ACP + CO2 | cytosol | 2.3.1.179, 2.3.1.180, 2.3.1.41 | fjo:Fjoh_4313 or rdn:HMPREF0733_10608 or rdn:HMPREF0733_11811 | -
3-Hydroxyhexanoyl-[Acyl-Carrier Protein] Reductase | D-3-Hydroxyhexanoyl-[acp] + NADP <-> NADPH + 3-Oxohexanoyl-[acp] | cytosol | 1.1.1.100, 2.3.1.85, 2.3.1.86 | pmw:B2K_06630 or rdn:HMPREF0733_11907 or ppol:X809_40415 or rdn:HMPREF0733_11908 or rdn:HMPREF0733_10610 | -
3-oxo-decanoyl-[acyl-carrier protein] synthase | Octanoyl-ACP + Malonyl-acyl-carrierprotein- <-> 3-oxodecanoyl-acp + CO2 + ACP | cytosol | 2.3.1.179, 2.3.1.180, 2.3.1.41 | fjo:Fjoh_4313 or rdn:HMPREF0733_10608 or rdn:HMPREF0733_11811 | -
(3R)-3-Hydroxydecanoyl-[acyl-carrier-protein]:NADP+ oxidoreductase | (R)-3-Hydroxydecanoyl-[acyl-carrier protein] + NADP <-> NADPH + H+ + 3-oxodecanoyl-acp | cytosol | 1.1.1.100, 2.3.1.85, 2.3.1.86 | pmw:B2K_06630 or rdn:HMPREF0733_11907 or ppol:X809_40415 or rdn:HMPREF0733_11908 or rdn:HMPREF0733_10610 | -
Beta-Ketoacyl-Acp Synthetase | Dodecanoyl-ACP + Malonyl-acyl-carrierprotein- <-> 3-oxotetradecanoyl-acp + CO2 + ACP | cytosol | 2.3.1.179, 2.3.1.180, 2.3.1.41 | fjo:Fjoh_4313 or rdn:HMPREF0733_10608 or rdn:HMPREF0733_11811 | -
3-Oxo-Meristoyl-[Acyl-Carrier Protein] Reductase | HMA + NADP <-> NADPH + 3-oxotetradecanoyl-acp | cytosol | 1.1.1.100, 2.3.1.85, 2.3.1.86 | pmw:B2K_06630 or rdn:HMPREF0733_11907 or ppol:X809_40415 or rdn:HMPREF0733_11908 or rdn:HMPREF0733_10610 | -
3-oxo-octanoyl-[acyl-carrier protein] synthase | Hexanoyl-ACP + H+ + Malonyl-acyl-carrierprotein- <-> 3-oxooctanoyl-acp + CO2 + ACP | cytosol | 2.3.1.179, 2.3.1.180, 2.3.1.41 | fjo:Fjoh_4313 or rdn:HMPREF0733_10608 or rdn:HMPREF0733_11811 | -
(3R)-3-Hydroxyoctanoyl-[acyl-carrier-protein]:NADP+ oxidoreductase | (R)-3-Hydroxyoctanoyl-[acyl-carrier protein] + NADP <-> NADPH + H+ + 3-oxooctanoyl-acp | cytosol | 1.1.1.100, 2.3.1.85, 2.3.1.86 | pmw:B2K_06630 or rdn:HMPREF0733_11907 or ppol:X809_40415 or rdn:HMPREF0733_11908 or rdn:HMPREF0733_10610 | -
Acetoacetyl-[Acyl-Carrier Protein] Synthase | Acetyl-ACP + Malonyl-acyl-carrierprotein- <-> Acetoacetyl-ACP + CO2 + ACP | cytosol | 2.3.1.179, 2.3.1.180, 2.3.1.41 | fjo:Fjoh_4313 or rdn:HMPREF0733_10608 or rdn:HMPREF0733_11811 | -
(3R)-3-Hydroxybutanoyl-[acyl-carrier protein]:NADP+ oxidoreductase | (R)-3-Hydroxybutanoyl-[acyl-carrier protein] + NADP <-> NADPH + Acetoacetyl-ACP | cytosol | 1.1.1.100, 2.3.1.85, 2.3.1.86 | pmw:B2K_06630 or rdn:HMPREF0733_11907 or ppol:X809_40415 or rdn:HMPREF0733_11908 or rdn:HMPREF0733_10610 | -
3-oxo-dodecanoyl-[acyl-carrier protein] synthase | Decanoyl-ACP + Malonyl-acyl-carrierprotein- <-> 3-oxododecanoyl-acp + CO2 + ACP | cytosol | 2.3.1.179, 2.3.1.180, 2.3.1.41 | fjo:Fjoh_4313 or rdn:HMPREF0733_10608 or rdn:HMPREF0733_11811 | -
3-Oxo-Dodecanoyl-[Acyl-Carrier Protein] Reductase | D-3-Hydroxydodecanoyl-[acp] + NADP <-> NADPH + 3-oxododecanoyl-acp | cytosol | 1.1.1.100, 2.3.1.85, 2.3.1.86 | pmw:B2K_06630 or rdn:HMPREF0733_11907 or ppol:X809_40415 or rdn:HMPREF0733_11908 or rdn:HMPREF0733_10610 | -
3-Oxoacyl-[Acyl-Carrier-Protein] Synthase Homolog | hexadecanoyl-acp + H+ + Malonyl-acyl-carrierprotein- <-> 3-Oxostearoyl-[acp] + CO2 + ACP | cytosol | 2.3.1.-, 2.3.1.179, 2.3.1.41 | fjo:Fjoh_4313 or rdn:HMPREF0733_10608 or rdn:HMPREF0733_11811 | -
FabD | H+ + Malonyl-CoA + ACP <-> CoA + Malonyl-acyl-carrierprotein- | cytosol | 2.3.1.39, 2.3.1.85, 2.3.1.86 | rdn:HMPREF0733_11808 | -
acetyl-CoA:[acyl-carrier-protein] S-acetyltransferase | Acetyl-CoA + ACP -> CoA + Acetyl-ACP | cytosol | 2.3.1.179, 2.3.1.180, 2.3.1.38 | - | -
Fatty-Acid Synthase | (R)-3-Hydroxyoctanoyl-[acyl-carrier protein] <-> (2E)-Octenoyl-[acp] + H2O | cytosol | 2.3.1.85, 2.3.1.86, 4.2.1.58 | ote:Oter_4016 | -
Fatty-Acid Synthase | D-3-Hydroxyhexanoyl-[acp] <-> (2E)-Hexenoyl-[acp] + H2O | cytosol | 2.3.1.85, 2.3.1.86, 4.2.1.58 | ote:Oter_4016 | -
Fatty-Acid Synthase | (R)-3-Hydroxydecanoyl-[acyl-carrier protein] <-> (2E)-Decenoyl-[acp] + H2O + H+ | cytosol | 2.3.1.85, 2.3.1.86, 4.2.1.58 | ote:Oter_4016 | -
Crotonoyl-[Acyl-Carrier-Protein] Hydratase | (R)-3-Hydroxybutanoyl-[acyl-carrier protein] <-> But-2-enoyl-[acyl-carrier protein] + H2O | cytosol | 4.2.1.58 | ote:Oter_4016 | -
Fatty-Acid Synthase | D-3-Hydroxydodecanoyl-[acp] <-> (2E)-Dodecenoyl-[acp] + H2O | cytosol | 2.3.1.85, 2.3.1.86, 4.2.1.58 | ote:Oter_4016 | -
Fatty-Acid Synthase | HMA <-> (2E)-Tetradecenoyl-[acp] + H2O | cytosol | 2.3.1.85, 2.3.1.86, 4.2.1.59 | ote:Oter_4016 | -
Fatty-Acid Synthase | 2 H+ + R-3-hydroxypalmitoyl-acyl-carrierprotein- <-> (2E)-Hexadecenoyl-[acp] + H2O | cytosol | 2.3.1.85, 2.3.1.86, 4.2.1.61 | ote:Oter_4016 | -
ACCOACr | ATP + Acetyl-CoA + H2CO3 -> ADP + Phosphate + H+ + Malonyl-CoA | cytosol | 6.4.1.2 | rdn:HMPREF0733_11485 | -

Genes: rdn:HMPREF0733_11612, rdn:HMPREF0733_10618, shyd:CJD35_06360, rdn:HMPREF0733_11653, fjo:Fjoh_4313, rdn:HMPREF0733_10608, rdn:HMPREF0733_11811, pmw:B2K_06630, rdn:HMPREF0733_11907, ppol:X809_40415, rdn:HMPREF0733_11908, rdn:HMPREF0733_10610, rdn:HMPREF0733_11808, ote:Oter_4016, rdn:HMPREF0733_11485

Subsystem: Fatty acid biosynthesis